Sulfur cycle - Paraprevotella clara
KEGG pathway pclr01320
Organism: Paraprevotella clara (Prokaryotes > Bacteria > Bacteroidota > Paraprevotella)
Derived from the reference map by orthology, which does not show that the pathway is active here.
Class: Pathway map

Reactions
Sulfate => Adenylyl sulfate. ATP + Sulfate <=> Diphosphate + Adenylyl sulfate (R00529, EC 2.7.7.4). Catalysed by sulfate adenylyltransferase subunit 1: cysN (PC1C4_25050); sulfate adenylyltransferase subunit 2: cysD (PC1C4_25060).
Adenylyl sulfate => 3'-Phosphoadenylyl sulfate. ATP + Adenylyl sulfate <=> ADP + 3'-Phosphoadenylyl sulfate (R00509, EC 2.7.1.25). Catalysed by adenylylsulfate kinase: cysC (PC1C4_25070).
Hydrogen sulfide => L-Cysteine. O-Acetyl-L-serine + Hydrogen sulfide <=> L-Cysteine + Acetate (R00897, EC 2.5.1.47). Catalysed by cysteine synthase: PC1C4_01160.

Modules complete in this genome
Cysteine biosynthesis, serine => cysteine (M00021)
